De Novo Triacylglycerol Biosynthesis TG(i-20:0/19:0/i-21:0) (SMP0040095, PW040999)

Organism: Homo sapiens
Category: Metabolic

Summary
A triglyceride (TG, triacylglycerol, TAG, or triacylglyceride) is an ester derived from glycerol and three fatty acids. Triglycerides are the main constituents of body fat in humans and other animals, as well as vegetable fat. They are also present in the blood to enable the bidirectional transference of adipose fat and blood glucose from the liver, and are a major component of human skin oils. (Wikipedia) De novo biosynthesis of triglycerides is also known as the phosphatidic acid pathway, and it is mainly associated with the liver and adipose tissue. All membrane-localized enzymes are coloured dark green in the image. First, dihydroxyacetone phosphate (or glycerone phosphate) from glycolysis is used by the cytosolic enzyme glycerol-3-phosphate dehydrogenase [NAD(+)] to synthesize sn-glycerol 3-phosphate. Second, the mitochondrial outer membrane enzyme glycerol-3-phosphate acyltransferase esterifies an acyl-group to the sn-1 position of sn-glycerol 3-phosphate to form 1-acyl-sn-glycerol 3-phosphate (lysophosphatidic acid or LPA). The next three steps are localized to the endoplasmic reticulum membrane. The enzyme 1-acyl-sn-glycerol-3-phosphate acyltransferase converts LPA into phosphatidic acid (1,2-diacyl-sn-glycerol 3-phosphate) by esterifying an acyl-group to the sn-2 position of the glycerol backbone. Next, magnesium-dependent phosphatidate phosphatase catalyzes the conversion of phosphatidic acid into diacylglycerol. Last, the enzyme diacylglycerol O-acyltransferase synthesizes triacylglycerol from diacylglycerol and a fatty acyl-CoA.

Steps
1. NADH + Dihydroxyacetone phosphate + Hydrogen Ion => NAD + Glycerol 3-phosphate; catalyst: Glycerol-3-phosphate dehydrogenase [NAD(+)], cytoplasmic (GPD1)
2. Isoeicosanoyl-CoA + Glycerol 3-phosphate => Coenzyme A + LPA(i-20:0/0:0); catalyst: Glycerol-3-phosphate acyltransferase 1, mitochondrial (GPAM)
3. LPA(i-20:0/0:0) + Nonadecanoyl-CoA => Coenzyme A + PA(i-20:0/19:0); catalyst: 1-acyl-sn-glycerol-3-phosphate acyltransferase alpha (AGPAT1)
4. PA(i-20:0/19:0) + Water => DG(i-20:0/19:0/0:0) + Phosphate; catalyst: Phosphatidate phosphatase LPIN1 (LPIN1)
5. Isoheneicosanoyl-CoA + DG(i-20:0/19:0/0:0) => Coenzyme A + TG(i-20:0/19:0/i-21:0); catalyst: Diacylglycerol O-acyltransferase 1 (DGAT1)

Linked pathways
Glycolysis via Dihydroxyacetone phosphate

Proteins
Glycerol-3-phosphate acyltransferase 1, mitochondrial (GPAM, Q9HCL2); Glycerol-3-phosphate dehydrogenase [NAD(+)], cytoplasmic (GPD1, P21695); 1-acyl-sn-glycerol-3-phosphate acyltransferase alpha (AGPAT1, Q99943); Diacylglycerol O-acyltransferase 1 (DGAT1, O75907); Phosphatidate phosphatase LPIN1 (LPIN1, Q14693)

Metabolites
Coenzyme A; DG(i-20:0/19:0/0:0); Dihydroxyacetone phosphate; Glycerol 3-phosphate; Hydrogen Ion; Isoeicosanoyl-CoA; Isoheneicosanoyl-CoA; LPA(i-20:0/0:0); NAD; NADH; Nonadecanoyl-CoA; PA(i-20:0/19:0); Phosphate; TG(i-20:0/19:0/i-21:0); Water

References
PMID 18238778, PMID 21873652, PMID 16214399, PMID 8944226, PMID 24549054, PMID 7772607, PMID 14702039, PMID 17974005